A KEGG organism pathway
Organism: Dyella caseinilytica (Prokaryotes > Bacteria > other Gammaproteobacteria > Dyella) (part 1 of 2)
Genes are placed on KEGG's reference pathway by orthology. The organism may not use every step.

Reaction sequence 1:
1) beta-D-Glucose 6-phosphate <=> D-Glucono-1,5-lactone 6-phosphate. beta-D-Glucose 6-phosphate + NADP+ <=> D-Glucono-1,5-lactone 6-phosphate + NADPH + H+ (R02736, EC 1.1.1.363, 1.1.1.49). Catalysed by glucose-6-phosphate 1-dehydrogenase: zwf (ISN74_19130), zwf (ISN74_20165). Alternatively: beta-D-Glucose 6-phosphate + NAD+ <=> D-Glucono-1,5-lactone 6-phosphate + NADH + H+ (R10907, EC 1.1.1.363). Catalysed by glucose-6-phosphate 1-dehydrogenase: zwf.
2) D-Glucono-1,5-lactone 6-phosphate <=> 6-Phospho-D-gluconate. D-Glucono-1,5-lactone 6-phosphate + H2O <=> 6-Phospho-D-gluconate (R02035, EC 3.1.1.31). Catalysed by 6-phosphogluconolactonase: pgl (ISN74_20160).
3) 6-Phospho-D-gluconate <=> D-Ribulose 5-phosphate. 6-Phospho-D-gluconate + NADP+ <=> D-Ribulose 5-phosphate + CO2 + NADPH + H+ (R01528, EC 1.1.1.44). Catalysed by 6-phosphogluconate dehydrogenase: gnd (ISN74_19135). Alternatively: 6-Phospho-D-gluconate + NAD+ <=> D-Ribulose 5-phosphate + CO2 + NADH + H+ (R10221, EC 1.1.1.343). Catalysed by 6-phosphogluconate dehydrogenase: gnd.
4) D-Ribulose 5-phosphate <=> D-Xylulose 5-phosphate (R01529, EC 5.1.3.1). Catalysed by ribulose-phosphate 3-epimerase: rpe (ISN74_15960).
5) From the product of step 3: D-Ribulose 5-phosphate <=> D-Ribose 5-phosphate. D-Ribose 5-phosphate <=> D-Ribulose 5-phosphate (R01056, EC 5.3.1.6). Catalysed by ribose 5-phosphate isomerase A: rpiA (ISN74_15845).
6) D-Ribose 5-phosphate + D-Xylulose 5-phosphate <=> Sedoheptulose 7-phosphate + D-Glyceraldehyde 3-phosphate. Sedoheptulose 7-phosphate + D-Glyceraldehyde 3-phosphate <=> D-Ribose 5-phosphate + D-Xylulose 5-phosphate (R01641, EC 2.2.1.1). Catalysed by transketolase: tkt (ISN74_16010).
7) Sedoheptulose 7-phosphate + D-Glyceraldehyde 3-phosphate <=> D-Erythrose 4-phosphate + D-Fructose 6-phosphate (R08575, EC 2.2.1.2). Catalysed by transaldolase: tal (ISN74_19145).
8) D-Erythrose 4-phosphate + D-Xylulose 5-phosphate <=> D-Fructose 6-phosphate + D-Glyceraldehyde 3-phosphate. D-Fructose 6-phosphate + D-Glyceraldehyde 3-phosphate <=> D-Erythrose 4-phosphate + D-Xylulose 5-phosphate (R01067, EC 2.2.1.1). Catalysed by transketolase: tkt.
9) D-Fructose 6-phosphate <=> alpha-D-Glucose 6-phosphate. alpha-D-Glucose 6-phosphate <=> D-Fructose 6-phosphate (R13199, EC 5.3.1.9). Catalysed by glucose-6-phosphate isomerase: pgi (ISN74_19140).
10) alpha-D-Glucose 6-phosphate <=> beta-D-Glucose 6-phosphate (R02739, EC 5.3.1.9). Catalysed by glucose-6-phosphate isomerase: pgi.

Reaction sequence 2 (genes listed for only part of it):
1) Oxaloacetate + Propanoyl-CoA <=> 2-Methylcitrate. 2-Methylcitrate + CoA <=> Propanoyl-CoA + Oxaloacetate + H2O (R00931, EC 2.3.3.5). Catalysed by 2-methylcitrate synthase: prpC (ISN74_12910).
2) 2-Methylcitrate <=> 2-Methyl-trans-aconitate. Reaction R11263. No gene is listed for this step.
3) 2-Methyl-trans-aconitate <=> (Z)-But-2-ene-1,2,3-tricarboxylate. Reaction R11264. No gene is listed for this step.
  Alternative to steps 2-3: 2-Methylcitrate <=> (Z)-But-2-ene-1,2,3-tricarboxylate. 2-Methylcitrate <=> (Z)-But-2-ene-1,2,3-tricarboxylate + H2O (R04424, EC 4.2.1.79). Catalysed by 2-methylcitrate dehydratase: ISN74_12870.
4) (Z)-But-2-ene-1,2,3-tricarboxylate <=> (2S,3R)-3-Hydroxybutane-1,2,3-tricarboxylate. (2S,3R)-3-Hydroxybutane-1,2,3-tricarboxylate <=> (Z)-But-2-ene-1,2,3-tricarboxylate + H2O (R04425, EC 4.2.1.99). Catalysed by aconitate hydratase 2 / 2-methylisocitrate dehydratase: acnB (ISN74_10760); aconitate hydratase A / 2-methylisocitrate dehydratase: acnA (ISN74_10765).
5) (2S,3R)-3-Hydroxybutane-1,2,3-tricarboxylate <=> Succinate. (2S,3R)-3-Hydroxybutane-1,2,3-tricarboxylate <=> Pyruvate + Succinate (R00409, EC 4.1.3.30). Catalysed by isocitrate/methylisocitrate lyase: aceA (ISN74_18980); methylisocitrate lyase: prpB (ISN74_12915).
6) Succinate <=> Fumarate. Quinone + Succinate <=> Hydroquinone + Fumarate (R02164, EC 1.3.5.1). Catalysed by succinate dehydrogenase flavoprotein subunit: ISN74_06610; succinate dehydrogenase iron-sulfur subunit: ISN74_06615; succinate dehydrogenase cytochrome b subunit: sdhC (ISN74_06600); succinate dehydrogenase membrane anchor subunit: sdhD (ISN74_06605).
7) Fumarate <=> (S)-Malate. (S)-Malate <=> Fumarate + H2O (R01082, EC 4.2.1.2). Catalysed by fumarate hydratase, class I: ISN74_03605; fumarate hydratase, class II: ISN74_07135.
8) (S)-Malate <=> Oxaloacetate. (S)-Malate + NAD+ <=> Oxaloacetate + NADH + H+ (R00342, EC 1.1.1.37). Catalysed by malate dehydrogenase: ISN74_06050.

Reaction sequence 3:
1) beta-D-Glucose 6-phosphate <=> D-Glucono-1,5-lactone 6-phosphate. Reaction R02736 (zwf), as in step 1 of reaction sequence 1.
2) D-Glucono-1,5-lactone 6-phosphate <=> 6-Phospho-D-gluconate. Reaction R02035 (pgl), as in step 2 of reaction sequence 1.
3) 6-Phospho-D-gluconate <=> 2-Dehydro-3-deoxy-6-phospho-D-gluconate. 6-Phospho-D-gluconate <=> 2-Dehydro-3-deoxy-6-phospho-D-gluconate + H2O (R02036, EC 4.2.1.12). Catalysed by phosphogluconate dehydratase: ISN74_20155.
4) 2-Dehydro-3-deoxy-6-phospho-D-gluconate <=> D-Glyceraldehyde 3-phosphate + Pyruvate (R05605, EC 4.1.2.14). Catalysed by 2-dehydro-3-deoxyphosphogluconate aldolase / (4S)-4-hydroxy-2-oxoglutarate aldolase: eda (ISN74_20150).

Reaction sequence 4:
1) Sulfate <=> Adenylyl sulfate. ATP + Sulfate <=> Diphosphate + Adenylyl sulfate (R00529, EC 2.7.7.4). Catalysed by bifunctional enzyme CysN/CysC: cysN (ISN74_16735); sulfate adenylyltransferase subunit 2: cysD (ISN74_16740); sulfate adenylyltransferase: ISN74_01845.
2) Adenylyl sulfate <=> 3'-Phosphoadenylyl sulfate. ATP + Adenylyl sulfate <=> ADP + 3'-Phosphoadenylyl sulfate (R00509, EC 2.7.1.25). Catalysed by bifunctional enzyme CysN/CysC: cysN.
3) 3'-Phosphoadenylyl sulfate <=> Sulfite. Thioredoxin + 3'-Phosphoadenylyl sulfate <=> Thioredoxin disulfide + Sulfite + Adenosine 3',5'-bisphosphate (R02021, EC 1.8.4.8). Catalysed by phosphoadenosine phosphosulfate reductase: ISN74_01850.
4) Sulfite <=> Hydrogen sulfide. Hydrogen sulfide + 3 NADP+ + 3 H2O <=> Sulfite + 3 NADPH + 3 H+ (R00858, EC 1.8.1.2). Catalysed by sulfite reductase (NADPH) flavoprotein alpha-component: ISN74_01860; sulfite reductase (NADPH) hemoprotein beta-component: cysI (ISN74_01855).

Reaction sequence 5 (genes listed for only part of it):
1) CO2 + D-Ribulose 1,5-bisphosphate <=> 3-Phospho-D-glycerate. Reaction R00024. No gene is listed for this step.
2) 3-Phospho-D-glycerate <=> 3-Phospho-D-glyceroyl phosphate. ATP + 3-Phospho-D-glycerate <=> ADP + 3-Phospho-D-glyceroyl phosphate (R01512, EC 2.7.2.3). Catalysed by phosphoglycerate kinase: ISN74_17075.
3) 3-Phospho-D-glyceroyl phosphate <=> D-Glyceraldehyde 3-phosphate. D-Glyceraldehyde 3-phosphate + Orthophosphate + NAD+ <=> 3-Phospho-D-glyceroyl phosphate + NADH + H+ (R01061, EC 1.2.1.12). Catalysed by glyceraldehyde 3-phosphate dehydrogenase (phosphorylating): gap (ISN74_16050).
4) D-Glyceraldehyde 3-phosphate <=> Glycerone phosphate (R01015, EC 5.3.1.1). Catalysed by triosephosphate isomerase (TIM): ISN74_08230.
5) D-Glyceraldehyde 3-phosphate + Glycerone phosphate <=> D-Fructose 1,6-bisphosphate. D-Fructose 1,6-bisphosphate <=> Glycerone phosphate + D-Glyceraldehyde 3-phosphate (R01068, EC 4.1.2.13). Catalysed by fructose-bisphosphate aldolase, class I: ISN74_16020; fructose-bisphosphate aldolase, class I: ISN74_05895.
6) D-Fructose 1,6-bisphosphate <=> D-Fructose 6-phosphate. D-Fructose 1,6-bisphosphate + H2O <=> D-Fructose 6-phosphate + Orthophosphate (R00762, EC 3.1.3.11). Catalysed by fructose-1,6-bisphosphatase I: ISN74_20400.
7) D-Fructose 6-phosphate + D-Glyceraldehyde 3-phosphate <=> D-Erythrose 4-phosphate + D-Xylulose 5-phosphate. Reaction R01067 (tkt), as in step 8 of reaction sequence 1.
8) D-Erythrose 4-phosphate + Glycerone phosphate <=> Sedoheptulose 1,7-bisphosphate. Sedoheptulose 1,7-bisphosphate <=> Glycerone phosphate + D-Erythrose 4-phosphate (R01829, EC 4.1.2.13). Catalysed by fructose-bisphosphate aldolase, class I: ISN74_16020; fructose-bisphosphate aldolase, class I: ISN74_05895.
9) From the product of step 7: D-Erythrose 4-phosphate + D-Fructose 6-phosphate <=> Sedoheptulose 7-phosphate + D-Glyceraldehyde 3-phosphate. Reaction R08575 (tal), as in step 7 of reaction sequence 1.
10) From the product of step 8: Sedoheptulose 1,7-bisphosphate <=> Sedoheptulose 7-phosphate. Reaction R01845. No gene is listed for this step.
11) Sedoheptulose 7-phosphate + D-Glyceraldehyde 3-phosphate <=> D-Ribose 5-phosphate + D-Xylulose 5-phosphate. Reaction R01641 (tkt), as in step 6 of reaction sequence 1.
12) D-Ribose 5-phosphate <=> D-Ribulose 5-phosphate. Reaction R01056 (rpiA), as in step 5 of reaction sequence 1.
13) From the product of step 11: D-Xylulose 5-phosphate <=> D-Ribulose 5-phosphate. Reaction R01529 (rpe), as in step 4 of reaction sequence 1.
14) D-Ribulose 5-phosphate <=> D-Ribulose 1,5-bisphosphate. Reaction R01523. No gene is listed for this step.

Reaction sequence 6 (genes listed for only part of it):
1) Acetyl-CoA <=> Pyruvate. Reaction R01196 or R10866. No gene is listed for this step.
2) Pyruvate <=> Phosphoenolpyruvate. ATP + Pyruvate + H2O <=> AMP + Phosphoenolpyruvate + Orthophosphate (R00199, EC 2.7.9.2). Catalysed by pyruvate, water dikinase: ppsA (ISN74_07335).
3) Phosphoenolpyruvate <=> Oxaloacetate. Orthophosphate + Oxaloacetate <=> H2O + Phosphoenolpyruvate + CO2 (R00345, EC 4.1.1.31). Catalysed by phosphoenolpyruvate carboxylase: ppc (ISN74_02260).
4) Oxaloacetate <=> (S)-Malate. Reaction R00342 (ISN74_06050), as in step 8 of reaction sequence 2.
5) (S)-Malate <=> Fumarate. Reaction R01082 (ISN74_03605, ISN74_07135), as in step 7 of reaction sequence 2.
6) Fumarate <=> Succinate. Reaction R02164 (ISN74_06610, ISN74_06615, sdhC, sdhD), as in step 6 of reaction sequence 2.
7) Succinate <=> Succinyl-CoA. ATP + Succinate + CoA <=> ADP + Orthophosphate + Succinyl-CoA (R00405, EC 6.2.1.5). Catalysed by succinyl-CoA synthetase alpha subunit: sucD (ISN74_02825); succinyl-CoA synthetase beta subunit: sucC (ISN74_02820).
8) Succinyl-CoA <=> 2-Oxoglutarate. Reaction R01197. No gene is listed for this step.
9) 2-Oxoglutarate <=> Isocitrate. Isocitrate + NADP+ <=> 2-Oxoglutarate + CO2 + NADPH + H+ (R00267, EC 1.1.1.42). Catalysed by isocitrate dehydrogenase: ISN74_18020.
10) Isocitrate <=> cis-Aconitate. Isocitrate <=> cis-Aconitate + H2O (R01900, EC 4.2.1.3). Catalysed by aconitate hydratase 2 / 2-methylisocitrate dehydratase: acnB; aconitate hydratase A / 2-methylisocitrate dehydratase: acnA.
11) cis-Aconitate <=> Citrate. Citrate <=> cis-Aconitate + H2O (R01325, EC 4.2.1.3). Catalysed by aconitate hydratase 2 / 2-methylisocitrate dehydratase: acnB; aconitate hydratase A / 2-methylisocitrate dehydratase: acnA.
12) Citrate <=> (3S)-Citryl-CoA. Reaction R01322. No gene is listed for this step.
13) (3S)-Citryl-CoA <=> Oxaloacetate + Acetyl-CoA. Reaction R00354. No gene is listed for this step.

Further reactions:
  Acetyl-CoA <=> Malonyl-CoA. ATP + Acetyl-CoA + HCO3- <=> ADP + Orthophosphate + Malonyl-CoA (R00742, EC 6.4.1.2). Catalysed by acetyl-CoA carboxylase, biotin carboxylase subunit: accC (ISN74_01775); acetyl-CoA carboxylase carboxyl transferase subunit alpha: ISN74_14180; acetyl-CoA carboxylase carboxyl transferase subunit beta: ISN74_11720; acetyl-CoA carboxylase biotin carboxyl carrier protein: ISN74_01780.
  3-Hydroxypropionyl-CoA <=> Propenoyl-CoA. 3-Hydroxypropionyl-CoA <=> Propenoyl-CoA + H2O (R03045, EC 4.2.1.17). Catalysed by 3-hydroxyacyl-CoA dehydrogenase / enoyl-CoA hydratase / 3-hydroxybutyryl-CoA epimerase: ISN74_07390.
  Propenoyl-CoA <=> Propanoyl-CoA. Propanoyl-CoA + NADP+ <=> Propenoyl-CoA + NADPH + H+ (R00919, EC 1.3.1.-). Catalysed by acrylyl-CoA reductase (NADPH): ISN74_07085.
  Crotonoyl-CoA <=> (S)-3-Hydroxybutanoyl-CoA. (S)-3-Hydroxybutanoyl-CoA <=> Crotonoyl-CoA + H2O (R03026, EC 4.2.1.17). Catalysed by 3-hydroxyacyl-CoA dehydrogenase / enoyl-CoA hydratase / 3-hydroxybutyryl-CoA epimerase: ISN74_07390.
  (S)-3-Hydroxybutanoyl-CoA <=> Acetoacetyl-CoA. (S)-3-Hydroxybutanoyl-CoA + NAD+ <=> Acetoacetyl-CoA + NADH + H+ (R01975, EC 1.1.1.35). Catalysed by 3-hydroxyacyl-CoA dehydrogenase / enoyl-CoA hydratase / 3-hydroxybutyryl-CoA epimerase: ISN74_07390; 3-hydroxyacyl-CoA dehydrogenase: ISN74_10525.
  Acetoacetyl-CoA <=> Acetyl-CoA. 2 Acetyl-CoA <=> CoA + Acetoacetyl-CoA (R00238, EC 2.3.1.16, 2.3.1.9). Catalysed by acetyl-CoA C-acetyltransferase: ISN74_00430, ISN74_05030; acetyl-CoA acyltransferase: ISN74_10530.
  2-Hydroxymuconate semialdehyde <=> 2-Hydroxymuconate. 2-Hydroxymuconate semialdehyde + NAD+ + H2O <=> 2-Hydroxymuconate + NADH + H+ (R02762, EC 1.2.1.85). Catalysed by aminomuconate-semialdehyde/2-hydroxymuconate-6-semialdehyde dehydrogenase: ISN74_04660.
  2-Hydroxymuconate <=> gamma-Oxalocrotonate (R03966, EC 5.3.2.6). Catalysed by 4-oxalocrotonate tautomerase: ISN74_05740, ISN74_08545.
  2-Hydroxy-5-methyl-cis,cis-muconic semialdehyde <=> 2-Hydroxy-5-methyl-cis,cis-muconate. 2-Hydroxy-5-methyl-cis,cis-muconic semialdehyde + NAD+ + H2O <=> 2-Hydroxy-5-methyl-cis,cis-muconate + NADH + H+ (R05353, EC 1.2.1.85). Catalysed by aminomuconate-semialdehyde/2-hydroxymuconate-6-semialdehyde dehydrogenase: ISN74_04660.
  2-Hydroxy-5-methyl-cis,cis-muconate <=> 2-Oxo-5-methyl-cis-muconate (R05389, EC 5.3.2.6). Catalysed by 4-oxalocrotonate tautomerase: ISN74_05740, ISN74_08545.
  Acetoacetyl-CoA <=> (R)-3-Hydroxybutanoyl-CoA. (R)-3-Hydroxybutanoyl-CoA + NADP+ <=> Acetoacetyl-CoA + NADPH + H+ (R01977, EC 1.1.1.36). Catalysed by acetoacetyl-CoA reductase: phbB (ISN74_06540), phbB (ISN74_13295).
  Oxaloacetate + Acetyl-CoA <=> Citrate. Citrate + CoA <=> Acetyl-CoA + H2O + Oxaloacetate (R00351, EC 2.3.3.1, 2.3.3.5). Catalysed by citrate synthase: ISN74_12925, ISN74_15665; 2-methylcitrate synthase: prpC.
  Isocitrate <=> Oxalosuccinate. Isocitrate + NADP+ <=> Oxalosuccinate + NADPH + H+ (R01899, EC 1.1.1.42). Catalysed by isocitrate dehydrogenase: ISN74_18020.
  Oxalosuccinate <=> 2-Oxoglutarate. Oxalosuccinate <=> 2-Oxoglutarate + CO2 (R00268, EC 1.1.1.42). Catalysed by isocitrate dehydrogenase: ISN74_18020.
  2-Oxoglutarate <=> L-Glutamate. L-Glutamate + NADP+ + H2O <=> 2-Oxoglutarate + Ammonia + NADPH + H+ (R00248, EC 1.4.1.13). Catalysed by glutamate synthase (NADPH) large chain: gltB (ISN74_01405); glutamate synthase (NADPH) small chain: ISN74_01410.
  5-Aminopentanoate <=> 5-Oxopentanoate. 5-Aminopentanoate + 2-Oxoglutarate <=> 5-Oxopentanoate + L-Glutamate (R02274, EC 2.6.1.48). Catalysed by 4-aminobutyrate aminotransferase / (S)-3-amino-2-methylpropionate transaminase / 5-aminovalerate transaminase: ISN74_04295.
  5-Oxopentanoate <=> Glutarate. 5-Oxopentanoate + NAD+ + H2O <=> Glutarate + NADH + H+ (R02401, EC 1.2.1.20). Catalysed by succinate-semialdehyde dehydrogenase / glutarate-semialdehyde dehydrogenase: ISN74_16135.
  Glutaryl-CoA <=> Crotonoyl-CoA. Glutaryl-CoA + Electron-transferring flavoprotein <=> Crotonoyl-CoA + Reduced electron-transferring flavoprotein + CO2 (R02488, EC 1.3.8.6). Catalysed by glutaryl-CoA dehydrogenase: ISN74_12430.
  L-2-Aminoadipate 6-semialdehyde <=> L-2-Aminoadipate (R13037). Catalysed by L-aminoadipate-semialdehyde dehydrogenase: ISN74_12335.
  Glycine <=> L-Serine. 5,10-Methylenetetrahydrofolate + Glycine + H2O <=> Tetrahydrofolate + L-Serine (R00945, EC 2.1.2.1). Catalysed by glycine hydroxymethyltransferase: ISN74_15260.
  Hydroxypyruvate <=> D-Glycerate. D-Glycerate + NAD+ <=> Hydroxypyruvate + NADH + H+ (R01388, EC 1.1.1.81). Catalysed by glyoxylate/hydroxypyruvate/2-ketogluconate reductase: ISN74_11765.
  2-Phospho-D-glycerate <=> Phosphoenolpyruvate. 2-Phospho-D-glycerate <=> Phosphoenolpyruvate + H2O (R00658, EC 4.2.1.11). Catalysed by enolase 1/2/3: eno (ISN74_10875).
  trans-Cinnamate <=> cis-3-(3-Carboxyethenyl)-3,5-cyclohexadiene-1,2-diol. trans-Cinnamate + Oxygen + NADH + H+ <=> cis-3-(3-Carboxyethenyl)-3,5-cyclohexadiene-1,2-diol + NAD+ (R06783, EC 1.14.12.19). Catalysed by 3-phenylpropionate/trans-cinnamate dioxygenase ferredoxin reductase component: ISN74_17295; 3-phenylpropionate/trans-cinnamate dioxygenase ferredoxin component: ISN74_04255.
  5-Carboxy-2-pentenoyl-CoA <=> (3S)-3-Hydroxyadipyl-CoA. 5-Carboxy-2-pentenoyl-CoA + H2O <=> (3S)-3-Hydroxyadipyl-CoA (R06942, EC 4.2.1.17). Catalysed by 3-hydroxyacyl-CoA dehydrogenase / enoyl-CoA hydratase / 3-hydroxybutyryl-CoA epimerase: ISN74_07390.
  (3S)-3-Hydroxyadipyl-CoA <=> 3-Oxoadipyl-CoA. (3S)-3-Hydroxyadipyl-CoA + NAD+ <=> 3-Oxoadipyl-CoA + NADH + H+ (R06941, EC 1.1.1.35). Catalysed by 3-hydroxyacyl-CoA dehydrogenase / enoyl-CoA hydratase / 3-hydroxybutyryl-CoA epimerase: ISN74_07390.
  3-Oxoadipyl-CoA <=> Succinyl-CoA. Succinyl-CoA + Acetyl-CoA <=> CoA + 3-Oxoadipyl-CoA (R00829, EC 2.3.1.16). Catalysed by acetyl-CoA acyltransferase: ISN74_10530.
  Acetate <=> Acetyl-CoA. ATP + Acetate + CoA <=> AMP + Diphosphate + Acetyl-CoA (R00235, EC 6.2.1.1). Catalysed by acetyl-CoA synthetase: acs (ISN74_20615).
  10-Formyltetrahydrofolate <=> 5,10-Methenyltetrahydrofolate. 5,10-Methenyltetrahydrofolate + H2O <=> 10-Formyltetrahydrofolate + H+ (R01655, EC 3.5.4.9). Catalysed by methylenetetrahydrofolate dehydrogenase (NADP+) / methenyltetrahydrofolate cyclohydrolase: folD (ISN74_10470).
  5,10-Methenyltetrahydrofolate <=> 5,10-Methylenetetrahydrofolate. 5,10-Methylenetetrahydrofolate + NADP+ <=> 5,10-Methenyltetrahydrofolate + NADPH (R01220, EC 1.5.1.5). Catalysed by methylenetetrahydrofolate dehydrogenase (NADP+) / methenyltetrahydrofolate cyclohydrolase: folD.
  5,10-Methylenetetrahydrofolate <=> 5-Methyltetrahydrofolate. 5-Methyltetrahydrofolate + NAD+ <=> 5,10-Methylenetetrahydrofolate + NADH + H+ (R07168, EC 1.5.1.54). Catalysed by methylenetetrahydrofolate reductase (NADH): metF (ISN74_02235).
  (2R)-3-Sulfolactate <=> 3-Sulfopyruvate. (2R)-3-Sulfolactate + NAD+ <=> 3-Sulfopyruvate + NADH + H+ (R07136, EC 1.1.1.37). Catalysed by malate dehydrogenase: ISN74_06050.
  D-Galactonate <=> 2-Dehydro-3-deoxy-D-galactonate. D-Galactonate <=> 2-Dehydro-3-deoxy-D-galactonate + H2O (R03033, EC 4.2.1.6). Catalysed by galactonate dehydratase: dgoD (ISN74_00195), ISN74_12440.
  L-Aspartate <=> 4-Phospho-L-aspartate. ATP + L-Aspartate <=> ADP + 4-Phospho-L-aspartate (R00480, EC 2.7.2.4). Catalysed by bifunctional diaminopimelate decarboxylase / aspartate kinase: ISN74_03610.
  4-Phospho-L-aspartate <=> L-Aspartate 4-semialdehyde. L-Aspartate 4-semialdehyde + Orthophosphate + NADP+ <=> 4-Phospho-L-aspartate + NADPH + H+ (R02291, EC 1.2.1.11). Catalysed by aspartate-semialdehyde dehydrogenase: ISN74_11760.
  D-Fructose 6-phosphate <=> D-Fructose 1,6-bisphosphate. ATP + D-Fructose 6-phosphate <=> ADP + D-Fructose 1,6-bisphosphate (R00756, EC 2.7.1.11). Catalysed by ATP-dependent phosphofructokinase / diphosphate-dependent phosphofructokinase: ISN74_02085.
  (S)-Malate <=> Pyruvate + CO2. (S)-Malate + NADP+ <=> Pyruvate + CO2 + NADPH + H+ (R00216, EC 1.1.1.40). Catalysed by malate dehydrogenase (oxaloacetate-decarboxylating)(NADP+): ISN74_17330.
  3-(Methylthio)propanoyl-CoA <=> 3-(Methylthio)acryloyl-CoA. 3-(Methylthio)propanoyl-CoA + Acceptor <=> 3-(Methylthio)acryloyl-CoA + Reduced acceptor (R11130, EC 1.3.99.41). Catalysed by 3-(methylsulfanyl)propanoyl-CoA dehydrogenase: ISN74_03540.
  Nitrite <=> Nitrate. Nitrite + Acceptor + H2O <=> Nitrate + Reduced acceptor (R00798, EC 1.7.99.-). Catalysed by nitrate reductase (cytochrome): napA (ISN74_16960); nitrate reductase (cytochrome), electron transfer subunit: ISN74_16965.
  Thiosulfate <=> Tetrathionate. 2 Thiosulfate + 2 Ferricytochrome c <=> Tetrathionate + 2 Ferrocytochrome c (R00029, EC 1.8.2.2). Catalysed by thiosulfate dehydrogenase: ISN74_00925.
  Glycolaldehyde <=> Glycolate. Glycolaldehyde + NAD+ + H2O <=> Glycolate + NADH + H+ (R01333, EC 1.2.1.21). Catalysed by lactaldehyde dehydrogenase / glycolaldehyde dehydrogenase: aldA (ISN74_12450).
  Glycolate <=> Glyoxylate. Glycolate + NADP+ <=> Glyoxylate + NADPH + H+ (R00465, EC 1.1.1.79). Catalysed by glyoxylate/hydroxypyruvate/2-ketogluconate reductase: ISN74_11765.
  Glycolate <=> Glyoxylate. Glycolate + Oxygen <=> Glyoxylate + Hydrogen peroxide (R00475, EC 1.1.3.15). Catalysed by glycolate dehydrogenase iron-sulfur subunit: ISN74_15885.
  Glycolate <=> Glyoxylate. Glycolate + Acceptor <=> Glyoxylate + Reduced acceptor (R00476, EC 1.1.99.14). Catalysed by glycolate dehydrogenase iron-sulfur subunit: ISN74_15885.
  Fumarate + Acetoacetate <=> 4-Fumarylacetoacetate. Acetoacetate + Fumarate <=> 4-Fumarylacetoacetate + H2O (R01364, EC 3.7.1.2). Catalysed by fumarylacetoacetate (FAA) hydrolase: ISN74_16070.
  (S)-Malate <=> Glyoxylate. (S)-Malate + CoA <=> Acetyl-CoA + H2O + Glyoxylate (R00472, EC 2.3.3.9). Catalysed by malate synthase: ISN74_18975.
  Pyruvate <=> Phosphoenolpyruvate. ATP + Pyruvate <=> ADP + Phosphoenolpyruvate (R00200, EC 2.7.1.40). Catalysed by pyruvate kinase: pyk (ISN74_16030).
  Pyruvate <=> Acetyl-CoA. Pyruvate + CoA + NAD+ <=> Acetyl-CoA + CO2 + NADH + H+ (R00209, EC 1.2.1.104). Catalysed by pyruvate dehydrogenase E1 component: aceE (ISN74_17250); dihydrolipoyl dehydrogenase: lpdA (ISN74_07095), lpdA (ISN74_17145); pyruvate dehydrogenase E2 component (dihydrolipoyllysine-residue acetyltransferase): aceF (ISN74_17150).
  Succinate semialdehyde <=> Succinate. Succinate semialdehyde + NAD+ + H2O <=> Succinate + NADH + H+ (R00713, EC 1.2.1.16). Catalysed by succinate-semialdehyde dehydrogenase / glutarate-semialdehyde dehydrogenase: ISN74_16135.
  Succinate semialdehyde <=> Succinate. Succinate semialdehyde + NADP+ + H2O <=> Succinate + NADPH + H+ (R00714, EC 1.2.1.16, 1.2.1.79). Catalysed by succinate-semialdehyde dehydrogenase / glutarate-semialdehyde dehydrogenase: ISN74_16135.
  Oxaloacetate <=> Phosphoenolpyruvate. GTP + Oxaloacetate <=> GDP + Phosphoenolpyruvate + CO2 (R00431, EC 4.1.1.32). Catalysed by phosphoenolpyruvate carboxykinase (GTP): ISN74_16635.
  Oxaloacetate <=> Phosphoenolpyruvate. ITP + Oxaloacetate <=> IDP + Phosphoenolpyruvate + CO2 (R00726, EC 4.1.1.32). Catalysed by phosphoenolpyruvate carboxykinase (GTP): ISN74_16635.

This pathway is Microbial metabolism in diverse environments - Dyella caseinilytica.
KEGG pathway dcs01120
Class: Pathway map
